One subsystem of Path2Models BMID000000141139, a genome-scale metabolic model of Stenotrophomonas maltophilia (strain R551-3): 4 reactions and 2 genes.
The model assigns no subsystems; reactions are grouped by the KEGG pathway of their KEGG reaction, so a group may be only a fragment of its pathway. Arrows are two-way because the pipeline did not curate directions.

1. protein N6-(octanoyl)lysine:sulfur sulfurtransferase, EC 2.8.1.8
   2 5'-deoxyadenosine + 2 L-methionine zwitterion + a [lipoyl-carrier protein] N6-lipoyl-L-lysine <-> 2 S-adenosyl-L-methionine + Protein N6-(octanoyl)lysine + 2 a sulfur acceptor  (intracellular)
   Genes: Smal_3442
   KEGG R07767

2. octanoyl-[acp]:protein N6-octanoyltransferase, EC 2.3.1.181
   apoprotein + octanoyl-[acyl-carrier protein] <-> Protein N6-(octanoyl)lysine + holo-[acyl-carrier protein]  (intracellular)
   Genes: Smal_3443
   KEGG R07766

3. lipoyl-[acp]:protein N6-lipoyltransferase, EC 2.3.1.181
   holo-[acyl-carrier protein] + a [lipoyl-carrier protein] N6-lipoyl-L-lysine <-> Lipoyl-[acp] + apoprotein  (intracellular)
   Genes: Smal_3443
   KEGG R07769

4. octanoyl-[acp]:sulfur sulfurtransferase, EC 2.8.1.8
   2 5'-deoxyadenosine + 2 L-methionine zwitterion + Lipoyl-[acp] <-> 2 S-adenosyl-L-methionine + 2 a sulfur acceptor + octanoyl-[acyl-carrier protein]  (intracellular)
   Genes: Smal_3442
   KEGG R07768

Subsystem: Lipoic acid metabolism